Aminosugar metabolism in Escherichia coli 95 0083
Subsystem of AGORA2 Escherichia coli 95 0083, a genome-scale metabolic model of Escherichia coli 95 0083, version 2.01. It holds 18 reactions and 30 genes.

reaction | equation | compartment | EC | gene rule | PMID
N-Acetylneuraminate lyase | N-acetylneuraminate -> N-acetyl-D-mannosamine + Pyruvate | cytosol | 4.1.3.3 | (WP_000224714.1 or EC950083_RS06165) or (WP_000224714.1 or EC950083_RS06165) | -
N-Acetyl-D-Mannosamine Kinase | N-acetyl-D-mannosamine + ATP -> N-acetyl-D-mannosamine 6-phosphate(2-) + ADP + H+ | cytosol | 2.7.1.60 | WP_000209030.1 or EC950083_RS06180 | -
N-acetylmannosamine 6-phosphate epimerase | N-acetyl-D-mannosamine 6-phosphate(2-) <-> N-acetyl-D-glucosamine 6-phosphate(2-) | cytosol | 5.1.3.9 | EC950083_RS06175 or WP_001301938.1 | -
Phosphoacetylglucosamine Mutase | N-acetyl-D-glucosamine 6-phosphate(2-) <-> N-Acetyl-D-glucosamine 1-phosphate | cytosol | 5.4.2.3 | EC950083_RS23305 or WP_000816471.1 | -
UDP-N-Acetylglucosamine Diphosphorylase | N-Acetyl-D-glucosamine 1-phosphate + H+ + UTP -> Diphosphate + UDP-N-acetyl-alpha-D-glucosamine(2-) | cytosol | 2.7.7.23 | 1051346.3.4447_5_4.peg | -
UDP-N-acetylglucosamine 2-epimerase | UDP-N-acetyl-alpha-D-glucosamine(2-) <-> UDP-N-acetyl-D-mannosamine | cytosol | 5.1.3.14 | EC950083_RS03490 or WP_000866672.1 | -
UDP-N-acetyl-D-mannosamine oxidoreductase | H2O + 2 NAD+ + UDP-N-acetyl-D-mannosamine -> 3 H+ + 2 NADH + UDP-N-acetyl-D-mannosaminouronate | cytosol | 1.1.1.336 | WP_000006621.1 or EC950083_RS03485 | -
UDP-N-acetyl-D-glucosamine 2-epimerase (Hydrolysis) | H2O + UDP-N-acetyl-alpha-D-glucosamine(2-) <-> N-acetyl-D-mannosamine + H+ + UDP | cytosol | 3.2.1.183, 5.1.3.14, 5.1.3.7 | WP_000866672.1 or EC950083_RS03490 | -
N-Acetyl-D-mannosamine 6-phosphate hydrolase | N-acetyl-D-mannosamine + phosphate <-> N-acetyl-D-mannosamine 6-phosphate(2-) + H2O | cytosol | - | WP_001302045.1 | -
UDP-N-Acetylglucosamine 4-Epimerase | UDP-N-acetyl-alpha-D-glucosamine(2-) <-> UDP-N-acetyl-D-galactosamine(2-) | cytosol | 5.1.3.7 | EC950083_RS19585 or (EC950083_RS19585 or WP_001265443.1 or EC950083_RS12170) | -
UDP-N-acetylglucosamine acyltransferase | (R)-3-Hydroxytetradecanoyl-[acyl-carrier protein] + UDP-N-acetyl-alpha-D-glucosamine(2-) <-> acyl carrier protein + UDP-3-O-(3-hydroxytetradecanoyl)-N-acetylglucosamine | cytosol | 2.3.1.129 | WP_000565963.1 or EC950083_RS22350 | -
UDP-N-acetylglucosamine 1-carboxyvinyltransferase (EC 2.5.1.7) | Phosphoenolpyruvate + UDP-N-acetyl-alpha-D-glucosamine(2-) <-> phosphate + UDP-N-acetyl-3-O-(1-carboxyvinyl)-D-glucosamine | cytosol | 2.5.1.7 | WP_000357265.1 or EC950083_RS06310 | -
N-Acetylglucosamine-6-Phosphate Deacetylase | N-acetyl-D-glucosamine 6-phosphate(2-) + H2O -> Acetate + D-Glucosamine 6-phosphate | cytosol | 3.5.1.25 | EC950083_RS20030 or WP_000271153.1 or WP_001301829.1 | -
Glucosamine-6-Phosphate Deaminase | D-Glucosamine 6-phosphate + H2O -> D-Fructose 6-phosphate + Ammonium | cytosol | 3.5.99.6 | EC950083_RS20025 or WP_001237072.1 | -
Glutamine-Fructose-6-Phosphate Transaminase | D-Fructose 6-phosphate + L-glutamine -> D-Glucosamine 6-phosphate + L-glutamate | cytosol | 2.6.1.16 | 1051346.3.4446.peg | -
Hexosaminidase | N,N-diacetylchitobiose + H2O <-> 2 N-acetyl-D-glucosamine | cytosol | 3.2.1.52 | WP_000529292.1 | -
UDPglucosamine 4-epimerase | UDP-glucosamine <-> UDP-galactosamine | cytosol | - | EC950083_RS19585 or WP_001265443.1 or EC950083_RS12170 | -
Hexokinase (D-Glucosamine:ATP) | ATP + D-Glucosamine -> ADP + D-Glucosamine 6-phosphate + H+ | cytosol | 2.7.1.1, 2.7.1.8 | EC950083_RS11430 or WP_001208146.1 | -

Genes: EC950083_RS23305, WP_000816471.1, WP_000224714.1, EC950083_RS06165, EC950083_RS20030, WP_000271153.1, WP_001301829.1, WP_000529292.1, EC950083_RS06175, WP_001301938.1, WP_000209030.1, EC950083_RS06180, WP_001302045.1, EC950083_RS19585, WP_001265443.1, EC950083_RS12170, EC950083_RS20025, WP_001237072.1, 1051346.3.4446.peg, EC950083_RS11430, WP_001208146.1, WP_000006621.1, EC950083_RS03485, EC950083_RS03490, WP_000866672.1, WP_000565963.1, EC950083_RS22350, WP_000357265.1, EC950083_RS06310, 1051346.3.4447_5_4.peg